AGORA2 Klebsiella pneumoniae subsp pneumoniae LZ: Nitrogen metabolism
Organism: Klebsiella pneumoniae subsp pneumoniae LZ
4 reactions and 4 genes.
Reactions are grouped by the subsystem they have in other AGORA2 strains.

- H2O + NAD+ + Ammonium <-> 2 H+ + Hydroxylamine + NADH in the cytoplasm. NADH:hydroxylamine oxidoreductase, encoded by WP_004176696.1 or Y1W_RS0115425.
- NADH + 2 Nitric oxide + 2 O2 -> H+ + NAD+ + 2 Nitrate in the cytoplasm. nitric oxide dioxygenase (EC 1.14.12.17), encoded by Y1W_RS0120090. MetaNetX MNXR3849.
- H+ + NADPH + Nitrate -> H2O + NADP+ + Nitrite in the cytoplasm. nitrate reductase NADPH (EC 1.7.1.3), encoded by Y1W_RS0103400. MetaNetX MNXR6576.
- NADPH + 2 Nitric oxide + 2 O2 -> H+ + NADP+ + 2 Nitrate in the cytoplasm. nitric oxide dioxygenase (EC 1.14.12.17), encoded by Y1W_RS0120090. MetaNetX MNXR3850.

Genes: WP_004176696.1, Y1W_RS0115425, Y1W_RS0120090, Y1W_RS0103400